One subsystem of AGORA2 Escherichia coli 99 0848, a genome-scale metabolic model of Escherichia coli 99 0848, version 2.01: 8 reactions and 7 genes.

- (S)-3-hydroxybutanoyl-CoA(4-) <-> (R)-3-hydroxybutanoyl-CoA(4-) in the cytosol. (S)-3-Hydroxybutanoyl-coa[c] 3-epimerase (EC 5.1.2.3), encoded by (EC990848_RS09815 or EC990848_RS02350) or (EC990848_RS09815 or EC990848_RS02350). MetaNetX MNXR6494.
- Acetoacetyl-CoA + Acetate <-> Acetoacetate + Acetyl-CoA in the cytosol. Acetyl-CoA:acetoacetyl-CoA transferase, reversible (EC 2.8.3.8), encoded by EC990848_RS13455 and EC990848_RS13455. MetaNetX MNXR340.
- Acetate + Butanoyl-CoA <-> Acetyl-CoA + Butyrate in the cytosol. Acetyl-CoA:butyrate-CoA transferase, reversible (EC 2.8.3.8), encoded by EC990848_RS13455 and EC990848_RS13455. MetaNetX MNXR980.
- FAD + glutaryl-CoA(5-) + H+ -> crotonoyl-CoA(4-) + CO2 + FADH2 in the cytosol. glutaryl-CoA dehydrogenase (EC 1.3.8.6), no gene assigned. MetaNetX MNXR83034.
- crotonoyl-CoA(4-) + H+ + NADH <-> Butanoyl-CoA + NAD+ in the cytosol. acyl-CoA dehydrogenase (butanoyl-CoA) (EC 1.3.8.1), encoded by EC990848_RS21650. MetaNetX MNXR410.
- D-Malate + NAD+ -> CO2 + NADH + Pyruvate in the cytosol. malate decarboxylating oxidoreductase (decarboxylating) (EC 1.1.1.83), encoded by EC990848_RS12915 and EC990848_RS12915. MetaNetX MNXR3382.
- H2O + NAD+ + Succinic semialdehyde <-> 2 H+ + NADH + Succinate in the cytosol. succinate-semialdehyde dehydrogenase (NAD), reversible (EC 1.2.1.16, 1.2.1.24), encoded by EC990848_RS14350. MetaNetX MNXR4909.
- H2O + NADP+ + Succinic semialdehyde <-> 2 H+ + NADPH + Succinate in the cytosol. succinate-semialdehyde dehydrogenase (NADP), reversible (EC 1.2.1.16), encoded by EC990848_RS08430. MetaNetX MNXR4910.

Subsystem: Butanoate metabolism